output_orthofinder_from_CFT073 (PaulineGHG/aucomana): glycogen biosynthesis I (from ADP-D-Glucose)
Organism: an organism or community that the file does not name
4 reactions and 4 genes.

reaction | equation | compartment | EC | gene rule | PMID
GLUC1PADENYLTRANS-RXN: Glucose-1-phosphate adenylyltransferase | H+ + ATP + α-D-glucopyranose 1-phosphate → ADP-α-D-glucose + diphosphate | cytosol | - | EC042_3697 | -
GLYCOGENSYN-RXN: Glycogen synthase | ADP-α-D-glucose + a (1→4)-α-D-glucan ⇌ ADP + a (1→4)-α-D-glucan | cytosol | - | EC042_3696 | -
GLYCOGEN-BRANCH-RXN: 1,4-alpha-glucan branching enzyme | a (1→4)-α-D-glucan → a glycogen | cytosol | - | EC042_3699 | -
PHOSPHOGLUCMUT-RXN: Phosphoglucomutase | α-D-glucopyranose 1-phosphate ⇌ D-glucopyranose 6-phosphate | cytosol | - | EC042_0716 | -